Aminobenzoate degradation in Clostridium sticklandii (strain ATCC 12662 / DSM 519 / JCM 1433 / NCIB 10654)
Subsystem of Path2Models BMID000000140402, a genome-scale metabolic model of Clostridium sticklandii (strain ATCC 12662 / DSM 519 / JCM 1433 / NCIB 10654). It holds 8 reactions and 5 genes.
The model assigns no subsystems; reactions are grouped by the KEGG pathway of their KEGG reaction, so a group may be only a fragment of its pathway. Arrows are two-way because the pipeline did not curate directions.

reaction | equation | compartment | EC | gene rule | PMID
MNXR6332_i: 4-Nitrophenyl phosphate phosphohydrolase | H2O + 4-nitrophenyl phosphate <=> H(+) + 4-nitrophenolate + phosphate | intracellular | 3.1.3.1, 3.1.3.2, 3.1.3.41 | CLOST_0047 | -
MNXR60527_i: 3-hydroxy-5-oxohexanoyl-CoA:acetate CoA-transferase | acetate + 3-hydroxy-5- oxohexanoyl-CoA <=> acetyl-CoA(4-) + 3-hydroxy-5-oxohexanoate | intracellular | 2.8.3.-, 2.8.3.8 | CLOST_1123 or CLOST_1124 | -
MNXR60526_i: R07831 | H2O + Dihydrophloroglucinol <=> H(+) + 3-hydroxy-5-oxohexanoate | intracellular | 3.7.1.- | - | -
MNXR60528_i: R07833 | CoA + 3-hydroxy-5- oxohexanoyl-CoA <=> acetyl-CoA(4-) + (S)-3-hydroxybutanoyl-CoA(4-) | intracellular | 2.3.1.- | - | -
MNXR1863_i: (S)-3-Hydroxybutanoyl-CoA hydro-lyase | H2O + crotonoyl-CoA(4-) <=> (S)-3-hydroxybutanoyl-CoA(4-) | intracellular | 4.2.1.-, 4.2.1.116, 4.2.1.17, 4.2.1.55 | CLOST_1132 or MetaCyc_GJE9_204_MONOMER | -
MNXR7057_i: Gallate carboxy-lyase | H(+) + gallate <=> CO(2) + pyrogallol | intracellular | 4.1.1.59 | - | -
MNXR7438_i: 1,2,3,5-Tetrahydroxybenzene:1,2,3-trihydroxybenzene hydroxytransferase | pyrogallol + 1,2,3,5-tetrahydroxybenzene <=> phloroglucinol + 1,2,3,5-tetrahydroxybenzene | intracellular | 1.97.1.2 | - | -
MNXR56606_i: dihydrophloroglucinol:NADP+ oxidoreductase | H(+) + phloroglucinol + NADPH <=> Dihydrophloroglucinol + NADP(+) | intracellular | 1.3.1.57 | - | -